KBase model GCF_001514455.1: Thiamine metabolism
Organism: Serratia fonticola
7 reactions and 6 genes.
The model file names no subsystems; reactions are grouped by the subsystem or pathway that their identifiers have in BiGG, VMH, KEGG or MetaCyc, so a group may be only a fragment of its pathway.

reaction | equation | compartment | EC | gene rule | PMID
ATP:4-amino-5-hydroxymethyl-2-methylpyrimidine 5-phosphotransferase | ATP + Toxopyrimidine ⇌ ADP + H+ + 4-Amino-5-phosphomethyl-2-methylpyrimidine | cytosol | 2.7.1.49 | AV650_RS23265 | -
ATP:4-amino-2-methyl-5-phosphomethylpyrimidine phosphotransferase | ATP + H+ + 4-Amino-5-phosphomethyl-2-methylpyrimidine ⇌ ADP + 4-Amino-2-methyl-5-diphosphomethylpyrimidine | cytosol | 2.7.4.7 | AV650_RS23265 | -
2-methyl-4-amino-5-hydroxymethylpyrimidine-diphosphate:4-methyl-5-(2-phosphoethyl)-thiazole 2-methyl-4-aminopyridine-5-methenyltransferase | 4-Methyl-5--2-phosphoethyl-thiazole + 4-Amino-2-methyl-5-diphosphomethylpyrimidine ⇌ PPi + Thiamine phosphate | cytosol | 2.5.1.3 | AV650_RS01050 | -
ATP:thiamin-phosphate phosphotransferase | ATP + H+ + Thiamine phosphate ⇌ ADP + TPP | cytosol | 2.7.4.16 | AV650_RS09740 | -
ATP:thiamine phosphotransferase | ATP + Thiamin ⇌ ADP + H+ + Thiamine phosphate | cytosol | 2.7.1.89 | AV650_RS14715 | -
1-Deoxy-D-xylulose-5-phosphate pyruvate-lyase (carboxylating) | Pyruvate + H+ + Glyceraldehyde3-phosphate → CO2 + 1-deoxy-D-xylulose5-phosphate | cytosol | 2.2.1.7 | AV650_RS09750 | -
ATP:4-methyl-5-(2-hydroxyethyl)-thiazole 2-phosphotransferase | ATP + 4-Methyl-5--2-hydroxyethyl-thiazole ⇌ ADP + H+ + 4-Methyl-5--2-phosphoethyl-thiazole | cytosol | 2.7.1.50 | AV650_RS23270 | -

Genes: AV650_RS01050, AV650_RS23265, AV650_RS09750, AV650_RS23270, AV650_RS09740, AV650_RS14715